model_modified (SysBioChalmers/EnzymeConstrained_humanModels): Lysine metabolism
Organism: Homo sapiens
26 reactions and 52 genes.

- 2-oxoadipate + CoA + NAD+ → CO2 + glutaryl-CoA + NADH in the mitochondria. HMR_4239 (EC 1.2.4.2), encoded by DLD and DLST and OGDH. PMID 10676873.
- 2-oxoadipate + H+ + lipoamide → CO2 + S-glutaryldihydrolipoamide in the mitochondria. HMR_4599 (EC 1.2.4.2), encoded by OGDH or DHTKD1 or OGDHL. PMID 10676873.
- CoA + S-glutaryldihydrolipoamide → dihydrolipoamide + glutaryl-CoA in the mitochondria. HMR_6415 (EC 2.3.1.61), encoded by DLST. PMID 9620315.
- 1-piperideine-6-carboxylate + H+ + H2O ⇌ 2-aminoadipate 6-semialdehyde in the cytosol. HMR_4740 (EC 1.14.17.1), encoded by MOXD1. PMID 3443096, 7759508, 9763470.
- 2-aminoadipate 6-semialdehyde + H2O + NAD+ → 2 H+ + L-2-aminoadipate + NADH in the cytosol. HMR_4737 (EC 1.2.1.31), encoded by ALDH7A1. PMID 2160277.
- lysine → [protein]-L-lysine + H2O in the cytosol. HMR_6974, no gene assigned.
- [protein]-L-lysine + SAM → [protein]-N6-methyl-L-lysine + SAH in the cytosol. HMR 6975 (EC 2.1.1.43), encoded by (KMT2C and KMT2B) or (KMT2C and KMT2D) or KMT2E or SETD1A or SUV39H1 or DOT1L or NSD2 or KMT5B or ASH1L or KMT2A or KMT5C or SETDB2 or SETD1B or SETDB1 or ENSG00000145391 or NSD3 or SUV39H2 or NSD1 or SETMAR or EHMT1 or SETD2 or KMT5A or SMYD3 or EHMT2.
- [protein]-N6-methyl-L-lysine + SAM → [protein]-N6,N6-dimethyl-L-lysine + SAH in the cytosol. S-Adenosyl-L-Methionine:Cytochrome-C-L-Lysine N6-Methyltransferase (EC 2.1.1.43), encoded by (KMT2C and KMT2B) or (KMT2C and KMT2D) or KMT2E or SETD1A or SUV39H1 or DOT1L or NSD2 or KMT5B or ASH1L or KMT2A or KMT5C or SETDB2 or SETD1B or SETDB1 or ENSG00000145391 or NSD3 or SUV39H2 or NSD1 or SETMAR or EHMT1 or SETD2 or KMT5A or SMYD3 or EHMT2.
- [protein]-N6,N6-dimethyl-L-lysine + SAM → [protein]-N6,N6,N6-trimethyl-L-lysine + SAH in the cytosol. S-Adenosyl-L-Methionine:Cytochrome-C-L-Lysine N6-Methyltransferase (EC 2.1.1.43), encoded by (KMT2C and KMT2B) or (KMT2C and KMT2D) or KMT2E or SETD1A or SUV39H1 or DOT1L or NSD2 or KMT5B or ASH1L or KMT2A or KMT5C or SETDB2 or SETD1B or SETDB1 or ENSG00000145391 or NSD3 or SUV39H2 or NSD1 or SETMAR or EHMT1 or SETD2 or KMT5A or SMYD3 or EHMT2.
- [protein]-N6,N6,N6-trimethyl-L-lysine + H2O → 2 H+ + N6,N6,N6-trimethyl-L-lysine in the cytosol. Signal Peptidase I (EC 3.4.21.89, 3.4.-.-), encoded by SPCS1 and SPCS2 and SPCS3 and SEC11A and SEC11C.
- AKG + N6,N6,N6-trimethyl-L-lysine + O2 → 3-hydroxy-N6,N6,N6-trimethyl-L-lysine + CO2 + succinate in the cytosol. HMR_6979 (EC 1.14.11.8), encoded by TMLHE.
- 3-hydroxy-N6,N6,N6-trimethyl-L-lysine + H+ → 4-trimethylammoniobutanal + glycine in the cytosol. HMR_6980 (EC 2.1.2.1), encoded by SHMT2.
- 4-trimethylammoniobutanal + H2O + NAD+ → gamma-butyrobetaine + 2 H+ + NADH in the cytosol. HMR_6981 (EC 1.2.1.47), encoded by ALDH9A1.
- AKG + gamma-butyrobetaine + O2 → CO2 + L-carnitine + succinate in the cytosol. HMR_6982 (EC 1.4.11.1), encoded by BBOX1.
- [protein]-L-lysine + AKG + 2 H+ + O2 → CO2 + H2O + procollagen-5-hydroxy-L-lysine + succinate in the cytosol. HMR_6983 (EC 1.14.11.4), encoded by PLOD1 or PLOD3 or PLOD2 or CERCAM.
- procollagen-5-hydroxy-L-lysine + UDP-galactose → 5-(D-galactosyloxy)-L-lysine-procollagen + H+ + UDP in the cytosol. HMR_6984 (EC 2.4.1.50), encoded by PLOD3 or COLGALT1 or COLGALT2.
- 5-(D-galactosyloxy)-L-lysine-procollagen + UDP-glucose → 1,2-D-glucosyl-5-D-(galactosyloxy)-L-lysine-procollagen + H+ + UDP in the cytosol. HMR_6985 (EC 2.4.1.66), encoded by PLOD3.
- [protein]-L-lysine + SAM → histone-N6-methyl-L-lysine + SAH in the nucleus. HMR_8025 (EC 2.1.1.43), encoded by (KMT2C and KMT2B) or (KMT2C and KMT2D) or KMT2E or SETD1A or SUV39H1 or DOT1L or EZH2 or EZH1 or NSD2 or KMT5B or ASH1L or KMT2A or KMT5C or SETDB2 or SETD1B or SETDB1 or ENSG00000145391 or NSD3 or SUV39H2 or NSD1 or SETMAR or EHMT1 or SETD2 or KMT5A or EHMT2.
- histone-N6-methyl-L-lysine + SAM → [protein]-N6,N6-dimethyl-L-lysine + SAH in the nucleus. HMR_8026 (EC 2.1.1.43), encoded by (KMT2C and KMT2B) or (KMT2C and KMT2D) or KMT2E or SETD1A or SUV39H1 or DOT1L or EZH2 or EZH1 or NSD2 or KMT5B or ASH1L or KMT2A or KMT5C or SETDB2 or SETD1B or SETDB1 or ENSG00000145391 or NSD3 or SUV39H2 or NSD1 or SETMAR or EHMT1 or SETD2 or KMT5A or EHMT2.
- [protein]-N6,N6-dimethyl-L-lysine + SAM → [protein]-N6,N6,N6-trimethyl-L-lysine + SAH in the nucleus. HMR_8027 (EC 2.1.1.43), encoded by (KMT2C and KMT2B) or (KMT2C and KMT2D) or KMT2E or SETD1A or SUV39H1 or DOT1L or EZH2 or EZH1 or NSD2 or KMT5B or ASH1L or KMT2A or KMT5C or SETDB2 or SETD1B or SETDB1 or ENSG00000145391 or NSD3 or SUV39H2 or NSD1 or SETMAR or EHMT1 or SETD2 or KMT5A or EHMT2.
- [protein]-N6,N6,N6-trimethyl-L-lysine + H2O → H+ + N6,N6,N6-trimethyl-L-lysine + peptide sans lysine in the endoplasmic reticulum. HMR_8029 (EC 3.4.21.89, 3.4.-.-), encoded by SPCS1 and SPCS2 and SPCS3 and SEC11A and SEC11C.
- AKG + H+ + lysine + NADPH → H2O + NADP+ + saccharopine in the mitochondria. HMR_4288 (EC 1.5.1.8), encoded by AASS.
- H2O + NAD+ + saccharopine → 2-aminoadipate 6-semialdehyde + glutamate + H+ + NADH in the mitochondria. HMR_4667 (EC 1.5.1.9), encoded by AASS or SCCPDH. PMID 235294, 4774398.
- 2-aminoadipate 6-semialdehyde + H2O + NAD+ → 2 H+ + L-2-aminoadipate + NADH in the mitochondria. HMR_4739 (EC 1.2.1.31), encoded by ALDH7A1.
- 2-oxoadipate + glutamate ⇌ AKG + L-2-aminoadipate in the mitochondria. HMR_4597 (EC 2.6.1.39), encoded by AADAT. PMID 8087205.
- H2O + NADP+ + saccharopine → 2-aminoadipate 6-semialdehyde + glutamate + H+ + NADPH in the mitochondria. HMR_4668 (EC 1.5.1.10), encoded by AASS. PMID 2117549.

Genes: DLD, DLST, OGDH, AASS, AADAT, DHTKD1, OGDHL, SCCPDH, ALDH7A1, MOXD1, KMT2C, KMT2B, KMT2D, KMT2E, SETD1A, SUV39H1, DOT1L, NSD2, KMT5B, ASH1L, KMT2A, KMT5C, SETDB2, SETD1B, SETDB1, ENSG00000145391, NSD3, SUV39H2, NSD1, SETMAR, EHMT1, SETD2, KMT5A, SMYD3, EHMT2, SPCS1, SPCS2, SPCS3, SEC11A, SEC11C, TMLHE, SHMT2, ALDH9A1, BBOX1, PLOD1, PLOD3, PLOD2, CERCAM, COLGALT1, COLGALT2, EZH2, EZH1